Organism: Rattus norvegicus
Category: Metabolic
Propagated by homology from PW025963

## Description
A triglyceride (TG, triacylglycerol, TAG, or triacylglyceride) is an ester derived from glycerol and three fatty acids. Triglycerides are the main constituents of body fat in humans and other animals, as well as vegetable fat. They are also present in the blood to enable the bidirectional transference of adipose fat and blood glucose from the liver, and are a major component of human skin oils. (Wikipedia) De novo biosynthesis of triglycerides is also known as the phosphatidic acid pathway, and it is mainly associated with the liver and adipose tissue. All membrane-localized enzymes are coloured dark green in the image. First, dihydroxyacetone phosphate (or glycerone phosphate) from glycolysis is used by the cytosolic enzyme glycerol-3-phosphate dehydrogenase [NAD(+)] to synthesize sn-glycerol 3-phosphate. Second, the mitochondrial outer membrane enzyme glycerol-3-phosphate acyltransferase esterifies an acyl-group to the sn-1 position of sn-glycerol 3-phosphate to form 1-acyl-sn-glycerol 3-phosphate (lysophosphatidic acid or LPA). The next three steps are localized to the endoplasmic reticulum membrane. The enzyme 1-acyl-sn-glycerol-3-phosphate acyltransferase converts LPA into phosphatidic acid (1,2-diacyl-sn-glycerol 3-phosphate) by esterifying an acyl-group to the sn-2 position of the glycerol backbone. Next, magnesium-dependent phosphatidate phosphatase catalyzes the conversion of phosphatidic acid into diacylglycerol. Last, the enzyme diacylglycerol O-acyltransferase synthesizes triacylglycerol from diacylglycerol and a fatty acyl-CoA.

## Reactions among these elements
1. Dihydroxyacetone phosphate + NADH => Glycerol 3-phosphate + NAD; catalyst: Glycerol-3-phosphate dehydrogenase [NAD(+)], cytoplasmic
2. Docosadienoyl-CoA + Glycerol 3-phosphate => Coenzyme A + LysoPA(22:2(13Z,16Z)/0:0); catalyst: Glycerol-3-phosphate acyltransferase (Gpat2)
3. LysoPA(22:2(13Z,16Z)/0:0) + Meadoyl-CoA => Coenzyme A + PA(22:2(13Z,16Z)/20:3(5Z,8Z,11Z)); catalyst: 1-Acyl-sn-glycerol-3-phosphate acyltransferase
4. PA(22:2(13Z,16Z)/20:3(5Z,8Z,11Z)) + Water => DG(22:2(13Z,16Z)/20:3(5Z,8Z,11Z)/0:0) + Phosphate; catalyst: Phosphatidate phosphatase
5. DG(22:2(13Z,16Z)/20:3(5Z,8Z,11Z)/0:0) + Stearidonoyl-CoA => TG(22:2(13Z,16Z)/20:3(5Z,8Z,11Z)/18:4(6Z,9Z,12Z,15Z)) + Coenzyme A; catalyst: Diacylglycerol O-acyltransferase

## Proteins
Glycerol-3-phosphate dehydrogenase [NAD(+)], cytoplasmic (Gpd1, Q5I0F4)

## Metabolites
Coenzyme A; DG(22:2(13Z,16Z)/20:3(5Z,8Z,11Z)/0:0); Dihydroxyacetone phosphate; Docosadienoyl-CoA; Glycerol 3-phosphate; Hydrogen Ion; LysoPA(22:2(13Z,16Z)/0:0); Meadoyl-CoA; NAD; NADH; PA(22:2(13Z,16Z)/20:3(5Z,8Z,11Z)); Phosphate; Stearidonoyl-CoA; TG(22:2(13Z,16Z)/20:3(5Z,8Z,11Z)/18:4(6Z,9Z,12Z,15Z)); Water

Pathway: De Novo Triacylglycerol Biosynthesis TG(22:2(13Z,16Z)/20:3(5Z,8Z,11Z)/18:4(6Z,9Z,12Z,15Z)) (PW175304)